agita_genomic (mishakula-group/Dechloromonas_agitata_GSM): pyridine nucleotide cycling (plants)
Organism: an organism or community that the file does not name
21 reactions and 8 genes.

- H2O-c0 + CMP-c0 -> Phosphate-c0 + Cytidine-c0 in the cytosol. Cytidine-5'-monophosphate phosphohydrolase (EC 3.1.3.5), encoded by NZ_KI912532_1_2383182_2383916. KEGG R00511; MetaNetX MNXR102034.
- H2O-c0 + UMP-c0 -> Phosphate-c0 + Uridine-c0 in the cytosol. Uridine 5'-monophosphate phosphohydrolase (EC 3.1.3.5), encoded by NZ_KI912532_1_2383182_2383916. KEGG R00963; MetaNetX MNXR102032.
- H2O-c0 + Uridine-c0 <-> Uracil-c0 + D-Ribose-c0 in the cytosol. Uridine ribohydrolase (EC 3.2.2.3), encoded by NZ_KI912532_1_2619695_2621293 or NZ_KI912532_1_49887_51632. KEGG R01080; MetaNetX MNXR105161.
- H2O-c0 + Uridine-c0 <-> Uracil-c0 + beta-D-Ribofuranose in the cytosol. Uridine ribohydrolase (EC 3.2.2.3), encoded by NZ_KI912532_1_2619695_2621293 or NZ_KI912532_1_49887_51632.
- H2O-c0 + IMP-c0 -> Phosphate-c0 + Inosine-c0 in the cytosol. Inosine 5'-monophosphate phosphohydrolase (EC 3.1.3.5), encoded by NZ_KI912532_1_2383182_2383916. KEGG R01126; MetaNetX MNXR102030.
- H2O-c0 + GMP-c0 -> Phosphate-c0 + Guanosine-c0 in the cytosol. Guanosine 5'-monophosphate phosphohydrolase (EC 3.1.3.5), encoded by NZ_KI912532_1_2383182_2383916. KEGG R01227; MetaNetX MNXR100381.
- H2O-c0 + dTMP-c0 -> Phosphate-c0 + Thymidine-c0 in the cytosol. Thymidylate 5'-phosphohydrolase (EC 3.1.3.5), encoded by NZ_KI912532_1_2383182_2383916. KEGG R01569; MetaNetX MNXR102035.
- H2O-c0 + dGMP-c0 -> Phosphate-c0 + Deoxyguanosine-c0 in the cytosol. 2'-Deoxyguanosine 5'-monophosphate phosphohydrolase (EC 3.1.3.5), encoded by NZ_KI912532_1_2383182_2383916. KEGG R01968; MetaNetX MNXR102038.
- H2O-c0 + dAMP-c0 -> Phosphate-c0 + Deoxyadenosine-c0 in the cytosol. 2'-Deoxyadenosine 5'-monophosphate phosphohydrolase (EC 3.1.3.5), encoded by NZ_KI912532_1_2383182_2383916. KEGG R02088; MetaNetX MNXR102036.
- H2O-c0 + dUMP-c0 -> Phosphate-c0 + Deoxyuridine-c0 in the cytosol. 2'-Deoxyuridine 5'-monophosphate phosphohydrolase (EC 3.1.3.5), encoded by NZ_KI912532_1_2383182_2383916. KEGG R02102; MetaNetX MNXR102028.
- H2O-c0 + XMP-c0 -> Phosphate-c0 + Xanthosine-c0 in the cytosol. Xanthosine 5'-phosphate phosphohydrolase (EC 3.1.3.5), encoded by NZ_KI912532_1_2383182_2383916. KEGG R02719; MetaNetX MNXR102029.
- H2O-c0 + dIMP-c0 -> Phosphate-c0 + Deoxyinosine-c0 in the cytosol. 5'-nucleotidase (dIMP) (EC 3.1.3.5), encoded by NZ_KI912532_1_2383182_2383916.
- H2O-c0 + NAD-c0 -> 2 H+-c0 + AMP-c0 + Nicotinamide ribonucleotide-c0 in the cytosol. NAD+ phosphohydrolase (EC 3.6.1.9, 3.6.1.12, 3.6.1.65), encoded by NZ_KI912532_1_2679680_2680441 or NZ_KI912532_1_3502391_3501948 or NZ_KI912532_1_676148_675546. KEGG R00103; MetaNetX MNXR101861.
- H2O-c0 + AMP-c0 -> Phosphate-c0 + Adenosine-c0 in the cytosol. Adenosine 5'-monophosphate phosphohydrolase (EC 3.1.3.5), encoded by NZ_KI912532_1_2383182_2383916. KEGG R00183; MetaNetX MNXR102037.
- ATP-c0 + Nicotinamide ribonucleotide-c0 <-> PPi-c0 + NAD-c0 in the cytosol. ATP:nicotinamide-nucleotide adenylyltransferase (EC 2.7.7.18), encoded by NZ_KI912532_1_677627_676989. KEGG R00137; MetaNetX MNXR95841.
- ATP-c0 + Nicotinate ribonucleotide-c0 <-> PPi-c0 + Deamido-NAD-c0 in the cytosol. ATP:nicotinamide-nucleotide adenylyltransferase (EC 2.7.7.18), encoded by NZ_KI912532_1_677627_676989. KEGG R03005; MetaNetX MNXR101978.
- NH3-c0 + ATP-c0 + Deamido-NAD-c0 -> PPi-c0 + 2 H+-c0 + NAD-c0 + AMP-c0 in the cytosol. deamido-NAD+:ammonia ligase (AMP-forming) (EC 6.3.5.1), encoded by NZ_KI912532_1_3297935_3296334. KEGG R00189; MetaNetX MNXR101897.
- H2O-c0 + ATP-c0 + L-Glutamine-c0 + Deamido-NAD-c0 -> PPi-c0 + 2 H+-c0 + NAD-c0 + L-Glutamate-c0 + AMP-c0 in the cytosol. Deamido-NAD+:L-glutamine amido-ligase (AMP-forming) (EC 6.3.5.1), encoded by NZ_KI912532_1_3297935_3296334. KEGG R00257; MetaNetX MNXR97678.
- H2O-c0 + Deamido-NAD-c0 -> 2 H+-c0 + AMP-c0 + Nicotinate ribonucleotide-c0 in the cytosol. Deamino-NAD+ nucleotidohydrolase (EC 3.6.1.9, 3.6.1.12, 3.6.1.65), encoded by NZ_KI912532_1_2679680_2680441 or NZ_KI912532_1_3502391_3501948 or NZ_KI912532_1_676148_675546. KEGG R03004; MetaNetX MNXR97624.
- H2O-c0 + Nicotinate ribonucleotide-c0 -> Phosphate-c0 + Nicotinate D-ribonucleoside-c0 in the cytosol. Nicotinate D-ribonucleotide phosphohydrolase (EC 3.1.3.5), encoded by NZ_KI912532_1_2383182_2383916. KEGG R03346; MetaNetX MNXR102027.
- H2O-c0 + Nicotinamide ribonucleotide-c0 -> Phosphate-c0 + N-Ribosylnicotinamide-c0 in the cytosol. Nicotinamide ribonucleotide phosphohydrolase (EC 3.1.3.5), encoded by NZ_KI912532_1_2383182_2383916. KEGG R02323; MetaNetX MNXR101970.